# Cardiolipin Biosynthesis CL(a-13:0/a-17:0/a-17:0/a-13:0)[rac] (SMP0366206)

Organism: Homo sapiens
Category: Metabolite Pathway / Metabolic

## Description
Cardiolipin (CL) is an important component of the inner mitochondrial membrane where it constitutes about 20% of the total lipid composition. It is essential for the optimal function of numerous enzymes that are involved in mitochondrial energy metabolism (Wikipedia). Cardiolipin biosynthesis occurs mainly in the mitochondria, but there also exists an alternative synthesis route for CDP-diacylglycerol that takes place in the endoplasmic reticulum. This second route may supplement this pathway. All membrane-localized enzymes are coloured dark green in the image. First, dihydroxyacetone phosphate (or glycerone phosphate) from glycolysis is used by the cytosolic enzyme glycerol-3-phosphate dehydrogenase [NAD(+)] to synthesize sn-glycerol 3-phosphate. Second, the mitochondrial outer membrane enzyme glycerol-3-phosphate acyltransferase esterifies an acyl-group to the sn-1 position of sn-glycerol 3-phosphate to form 1-acyl-sn-glycerol 3-phosphate (lysophosphatidic acid or LPA). Third, the enzyme 1-acyl-sn-glycerol-3-phosphate acyltransferase converts LPA into phosphatidic acid (PA or 1,2-diacyl-sn-glycerol 3-phosphate) by esterifying an acyl-group to the sn-2 position of the glycerol backbone. PA is then transferred to the inner mitochondrial membrane to continue cardiolipin synthesis. Fourth, magnesium-dependent phosphatidate cytidylyltransferase catalyzes the conversion of PA into CDP-diacylglycerol. Fifth, CDP-diacylglycerol--glycerol-3-phosphate 3-phosphatidyltransferase synthesizes phosphatidylglycerophosphate (PGP). Sixth, phosphatidylglycerophosphatase and protein-tyrosine phosphatase dephosphorylates PGP to form phosphatidylglycerol (PG). Last, cardiolipin synthase catalyzes the synthesis of cardiolipin by transferring a phosphatidyl group from a second CDP-diacylglycerol to PG. It requires a divalent metal cation cofactor.

## Reactions among these elements
1. Dihydroxyacetone phosphate + NADH => Glycerol 3-phosphate + NAD; catalysed by Glycerol-3-phosphate dehydrogenase [NAD(+)], cytoplasmic (GPD1)
2. Anteisotridecanoyl-CoA + Glycerol 3-phosphate => Coenzyme A + LysoPA(a-13:0/0:0); catalysed by Glycerol-3-phosphate acyltransferase (GPAM)
3. LysoPA(a-13:0/0:0) + Anteisoheptadecanoyl-CoA => PA(a-13:0/a-17:0) + Coenzyme A; catalysed by 1-Acyl-sn-glycerol-3-phosphate acyltransferase epsilon (AGPAT5)
4. Cytidine triphosphate + PA(a-13:0/a-17:0) => Pyrophosphate + CDP-DG(a-13:0/a-17:0); catalysed by Phosphatidate cytidylyltransferase 2 (CDS2)
5. CDP-DG(a-13:0/a-17:0) + Glycerol 3-phosphate => PGP(a-13:0/a-17:0) + Cytidine monophosphate; catalysed by CDP-diacylglycerol--glycerol-3-phosphate 3-phosphatidyltransferase, mitochondrial (PGS1)

## Proteins
Glycerol-3-phosphate dehydrogenase [NAD(+)], cytoplasmic (GPD1, P21695); 1-Acyl-sn-glycerol-3-phosphate acyltransferase epsilon (AGPAT5, Q9NUQ2); Phosphatidate cytidylyltransferase 2 (CDS2, O95674); CDP-diacylglycerol--glycerol-3-phosphate 3-phosphatidyltransferase, mitochondrial (PGS1, Q32NB8); Phosphatidylglycerophosphatase and protein-tyrosine phosphatase 1 (PTPMT1, Q8WUK0); Cardiolipin synthase (CRLS1, Q9UJA2); Glycerol-3-phosphate acyltransferase

## Genes in the diagram
GPAM

## Metabolites
Anteisoheptadecanoyl-CoA; Anteisotridecanoyl-CoA; CDP-DG(a-13:0/a-17:0); CDP-DG(a-17:0/a-13:0); Coenzyme A; Cytidine monophosphate; Cytidine triphosphate; Dihydroxyacetone phosphate; Glycerol 3-phosphate; Hydrogen Ion; LysoPA(a-13:0/0:0); NAD; NADH; PA(a-13:0/a-17:0); PG(16:0/16:0); PGP(a-13:0/a-17:0); Phosphate; Pyrophosphate; Water

## References
PMID 16678169, PMID 21173190, PMID 22409430, PMID 18238778, PMID 16460752, PMID 24549054, PMID 7772607, PMID 14702039, PMID 17974005